Phenylalanine metabolism in Streptococcus pneumoniae England14 9
Subsystem of AGORA2 Streptococcus pneumoniae England14 9, a genome-scale metabolic model of Streptococcus pneumoniae England14 9, version 2.01. It holds 11 reactions and 12 genes.

- D-Erythrose 4-phosphate + H2O + Phosphoenolpyruvate → 2-Dehydro-3-deoxy-D-arabino-heptonate 7-phosphate + phosphate in the cytosol. 3-deoxy-D-arabino-heptulosonate 7-phosphate synthetase (EC 4.1.2.15), encoded by unknown gene and (CN75_RS10825 or CN75_RS10820) and unknown gene.
- 2-Dehydro-3-deoxy-D-arabino-heptonate 7-phosphate → 3-Dehydroquinate + phosphate in the cytosol. 3-dehydroquinate synthase (EC 4.2.3.4), encoded by CN75_RS09305.
- 3-Dehydroquinate → 3-Dehydroshikimate + H2O in the cytosol. 3-dehydroquinate dehydratase, irreversible (EC 4.2.1.10), encoded by CN75_RS09315.
- 3-Dehydroshikimate + H+ + NADPH ⇌ NADP+ + Shikimate in the cytosol. shikimate dehydrogenase (EC 1.1.1.25), encoded by CN75_RS09310.
- ATP + Shikimate → ADP + H+ + Shikimate 5-phosphate in the cytosol. shikimate kinase (EC 2.7.1.71), encoded by 1069625.3.1274_1.peg.
- Phosphoenolpyruvate + Shikimate 5-phosphate ⇌ 5-O-(1-Carboxyvinyl)-3-phosphoshikimate + phosphate in the cytosol. 3-phosphoshikimate 1-carboxyvinyltransferase (EC 2.5.1.19), encoded by 1069625.3.1275_6.peg.
- 5-O-(1-Carboxyvinyl)-3-phosphoshikimate → chorismate + phosphate in the cytosol. chorismate synthase (EC 4.2.3.5), encoded by 1069625.3.1278_9.peg.
- chorismate → Prephenate in the cytosol. chorismate mutase (EC 5.4.99.5), encoded by 1069625.3.1247_10.peg.
- L-Arogenate + Oxaloacetate ⇌ L-aspartate + Prephenate in the cytosol. L-arogenate:2-oxoglutarate aminotransferase (EC 2.6.1.57), encoded by 1069625.3.1451_21.peg or 1069625.3.24_18.peg.
- H+ + Prephenate → CO2 + H2O + keto-phenylpyruvate in the cytosol. prephenate dehydratase (EC 4.2.1.51), encoded by 1069625.3.1273_13.peg.
- 2-Oxoglutarate + L-phenylalanine ⇌ L-glutamate + keto-phenylpyruvate in the cytosol. Phenylalanine Transaminase (EC 2.6.1.1, 2.6.1.42, 2.6.1.5, 2.6.1.57, 2.6.1.58, 2.6.1.9), encoded by 1069625.3.1451_21.peg or 1069625.3.24_18.peg.